Glycerolipid metabolism in Lacticaseibacillus rhamnosus
Subsystem of Lactobacillus rhamnosus strain Lrh8 (Tjmoutinho/Lactobacillus), a genome-scale metabolic model of Lacticaseibacillus rhamnosus. It holds 3 reactions and 5 genes.
The model file names no subsystems; reactions are grouped by the subsystem or pathway that their identifiers have in BiGG, VMH, KEGG or MetaCyc, so a group may be only a fragment of its pathway.

- NAD + Glycerol ⇌ NADH + H+ + Glycerone in the cytosol. glycerol:NAD+ 2-oxidoreductase (EC 1.1.1.6), encoded by 47715_._138_._peg_._1450 or 47715_._138_._peg_._1450.
- ATP + Glycerol ⇌ ADP + H+ + Glycerol-3-phosphate in the cytosol. ATP:glycerol 3-phosphotransferase (EC 2.7.1.30), encoded by 47715_._138_._peg_._2280 or 47715_._138_._peg_._2469.
- NAD + Glycerol ⇌ NADH + H+ + D-Glyceraldehyde in the cytosol. Glycerol:NAD+ oxidoreductase (EC 1.1.1.-, 1.1.1.1, 1.1.1.21), encoded by 47715_._138_._peg_._1225 or 47715_._138_._peg_._2497.